Pyruvate metabolism - Vibrio vulnificus CMCP6
KEGG pathway vvu00620
Organism: Vibrio vulnificus CMCP6 (Prokaryotes > Bacteria > other Gammaproteobacteria > Vibrio)
Derived from the reference map by orthology, which does not show that the pathway is active here.
Class: Metabolism > Carbohydrate metabolism

Pyruvate oxidation, pyruvate => acetyl-CoA (module M00307, complete in this genome)
1. Pyruvate + Thiamin diphosphate => 2-(alpha-Hydroxyethyl)thiamine diphosphate. Pyruvate + Thiamin diphosphate <=> 2-(alpha-Hydroxyethyl)thiamine diphosphate + CO2 (R00014, EC 1.2.4.1). Catalysed by pyruvate dehydrogenase E1 component: aceE (VV1_1630).
2. 2-(alpha-Hydroxyethyl)thiamine diphosphate + Enzyme N6-(lipoyl)lysine <=> [Dihydrolipoyllysine-residue acetyltransferase] S-acetyldihydrolipoyllysine + Thiamin diphosphate (R03270, EC 1.2.4.1). Catalysed by pyruvate dehydrogenase E1 component: aceE.
3. [Dihydrolipoyllysine-residue acetyltransferase] S-acetyldihydrolipoyllysine <=> Acetyl-CoA + Enzyme N6-(dihydrolipoyl)lysine. Acetyl-CoA + Enzyme N6-(dihydrolipoyl)lysine <=> CoA + [Dihydrolipoyllysine-residue acetyltransferase] S-acetyldihydrolipoyllysine (R02569, EC 2.3.1.12). Catalysed by pyruvate dehydrogenase E2 component (dihydrolipoyllysine-residue acetyltransferase): aceF (VV1_1631).
Alternative to steps 1-3: Pyruvate => Acetyl-CoA. Pyruvate + CoA + NAD+ <=> Acetyl-CoA + CO2 + NADH + H+ (R00209, EC 1.2.1.104). Catalysed by pyruvate dehydrogenase E1 component: aceE; dihydrolipoyl dehydrogenase: lpdA (VV1_1632); pyruvate dehydrogenase E2 component (dihydrolipoyllysine-residue acetyltransferase): aceF.
4. Enzyme N6-(dihydrolipoyl)lysine <=> Enzyme N6-(lipoyl)lysine. Enzyme N6-(dihydrolipoyl)lysine + NAD+ <=> Enzyme N6-(lipoyl)lysine + NADH + H+ (R07618, EC 1.8.1.4). Catalysed by dihydrolipoyl dehydrogenase: lpdA.

Phosphate acetyltransferase-acetate kinase pathway, acetyl-CoA => acetate (module M00579, complete in this genome)
1. Acetyl-CoA <=> Acetyl phosphate. Acetyl-CoA + Orthophosphate <=> CoA + Acetyl phosphate (R00230, EC 2.3.1.8). Catalysed by phosphate acetyltransferase: pta (VV1_2220).
2. Acetyl phosphate <=> Acetate. ATP + Acetate <=> ADP + Acetyl phosphate (R00315, EC 2.7.2.1). Catalysed by acetate kinase: ackA (VV2_0148), ackA (VV1_2221).

CAM (Crassulacean acid metabolism), dark (module M00168, complete in this genome)
1. Phosphoenolpyruvate + CO2 => Oxaloacetate. Orthophosphate + Oxaloacetate <=> H2O + Phosphoenolpyruvate + CO2 (R00345, EC 4.1.1.31). Catalysed by phosphoenolpyruvate carboxylase: VV1_1369.
2. Oxaloacetate <=> (S)-Malate. (S)-Malate + NAD+ <=> Oxaloacetate + NADH + H+ (R00342, EC 1.1.1.37). Catalysed by malate dehydrogenase: mdh (VV1_0673).

Further reactions
(S)-Malate <=> Pyruvate + CO2. (S)-Malate + NADP+ <=> Pyruvate + CO2 + NADPH + H+ (R00216, EC 1.1.1.40). Catalysed by malate dehydrogenase (oxaloacetate-decarboxylating)(NADP+): VV1_1361.
Pyruvate <=> Phosphoenolpyruvate. ATP + Pyruvate + H2O <=> AMP + Phosphoenolpyruvate + Orthophosphate (R00199, EC 2.7.9.2). Catalysed by pyruvate, water dikinase: ppsA (VV2_0005).
Phosphoenolpyruvate => Pyruvate. ATP + Pyruvate <=> ADP + Phosphoenolpyruvate (R00200, EC 2.7.1.40). Catalysed by pyruvate kinase: pyk (VV1_0644), pyk (VV2_0206), pyk (VV1_2992).
Acetyl phosphate => Acetate. Acetyl phosphate + H2O <=> Acetate + Orthophosphate (R00317, EC 3.6.1.7). Catalysed by acylphosphatase: VV1_2711.
Acetyl-CoA + Formate <=> Pyruvate. Acetyl-CoA + Formate <=> CoA + Pyruvate (R00212, EC 2.3.1.54). Catalysed by formate C-acetyltransferase: pflB (VV1_2098).
Acetate <=> Acetyl adenylate. ATP + Acetate <=> Diphosphate + Acetyl adenylate (R00316, EC 6.2.1.1). Catalysed by acetyl-CoA synthetase: acsA (VV1_1237).
Acetyl adenylate <=> Acetyl-CoA. Acetyl adenylate + CoA <=> AMP + Acetyl-CoA (R00236, EC 6.2.1.1). Catalysed by acetyl-CoA synthetase: acsA.
Acetyl-CoA => Acetoacetyl-CoA. 2 Acetyl-CoA <=> CoA + Acetoacetyl-CoA (R00238, EC 2.3.1.9). Catalysed by acetyl-CoA C-acetyltransferase: VV2_0741, VV2_0494.
Acetyl-CoA => (S)-Malate. (S)-Malate + CoA <=> Acetyl-CoA + H2O + Glyoxylate (R00472, EC 2.3.3.9). Catalysed by malate synthase: aceB (VV1_0450), VV2_1647.
(S)-Malate <=> Pyruvate. (S)-Malate + NAD+ <=> Pyruvate + CO2 + NADH + H+ (R00214, EC 1.1.1.38). Catalysed by malate dehydrogenase (oxaloacetate-decarboxylating): VV1_2801.
Acetyl-CoA => Malonyl-CoA. ATP + Acetyl-CoA + HCO3- <=> ADP + Orthophosphate + Malonyl-CoA (R00742, EC 6.4.1.2). Catalysed by acetyl-CoA carboxylase, biotin carboxylase subunit: accC (VV1_1234); acetyl-CoA carboxylase carboxyl transferase subunit alpha: accA (VV1_1876); acetyl-CoA carboxylase carboxyl transferase subunit beta: accD (VV1_1993); acetyl-CoA carboxylase biotin carboxyl carrier protein: accB (VV1_1235).
Acetyl-CoA => alpha-Isopropylmalate. alpha-Isopropylmalate + CoA <=> Acetyl-CoA + 3-Methyl-2-oxobutanoic acid + H2O (R01213, EC 2.3.3.13). Catalysed by 2-isopropylmalate synthase: leuA (VV1_0654).
(R)-Lactate => Pyruvate. (R)-Lactate + Acceptor <=> Pyruvate + Reduced acceptor (R00297, EC 1.1.99.6). Catalysed by D-lactate dehydrogenase: VV2_0801.
(R)-Lactate <=> Pyruvate. (R)-Lactate + NAD+ <=> Pyruvate + NADH + H+ (R00704, EC 1.1.1.28). Catalysed by D-lactate dehydrogenase: VV1_2200.
Oxaloacetate <=> Phosphoenolpyruvate. ATP + Oxaloacetate <=> ADP + Phosphoenolpyruvate + CO2 (R00341, EC 4.1.1.49). Catalysed by phosphoenolpyruvate carboxykinase (ATP): pckA (VV1_0881).
Phosphoenolpyruvate => Pyruvate. Nucleoside triphosphate + Pyruvate <=> NDP + Phosphoenolpyruvate (R02320, EC 2.7.1.40). Catalysed by pyruvate kinase: pyk.
Oxaloacetate => Pyruvate. Oxaloacetate + 2 Sodium cation <=> Pyruvate + CO2 + 2 Sodium cation (R12212, EC 7.2.4.2). Catalysed by oxaloacetate decarboxylase (Na+ extruding) subunit alpha: oadA (VV1_1601); oxaloacetate decarboxylase (Na+ extruding) subunit gamma: VV1_1600; carboxybiotin decarboxylase: VV1_1602.
(S)-Malate <=> Fumarate. (S)-Malate <=> Fumarate + H2O (R01082, EC 4.2.1.2). Catalysed by fumarate hydratase, class I: VV1_2266.
Fumarate => Succinate. Quinone + Succinate <=> Hydroquinone + Fumarate (R02164, EC 1.3.5.1). Catalysed by succinate dehydrogenase flavoprotein subunit: frdA (VV1_1269); succinate dehydrogenase iron-sulfur subunit: VV1_1268; succinate dehydrogenase subunit C: VV1_1267; succinate dehydrogenase subunit D: VV1_1266.
(S)-Lactate <=> Pyruvate. (S)-Lactate + NAD+ <=> Pyruvate + NADH + H+ (R00703, EC 1.1.1.27). Catalysed by L-lactate dehydrogenase: VV2_1457.
Acetaldehyde <=> Acetyl-CoA. Acetaldehyde + CoA + NAD+ <=> Acetyl-CoA + NADH + H+ (R00228, EC 1.2.1.10). Catalysed by acetaldehyde dehydrogenase / alcohol dehydrogenase: VV1_3111.
Acetaldehyde <=> Acetate. Acetaldehyde + NADP+ + H2O <=> Acetate + NADPH + H+ (R00711, EC 1.2.1.-). Catalysed by aldehyde dehydrogenase: VV2_0869.
Ethanol <=> Acetaldehyde. Ethanol + NAD+ <=> Acetaldehyde + NADH + H+ (R00754, EC 1.1.1.1). Catalysed by S-(hydroxymethyl)glutathione dehydrogenase / alcohol dehydrogenase: VV1_0344; acetaldehyde dehydrogenase / alcohol dehydrogenase: VV1_3111; alcohol dehydrogenase: VV2_0019.
(R)-S-Lactoylglutathione => (R)-Lactate. (R)-S-Lactoylglutathione + H2O <=> Glutathione + (R)-Lactate (R01736, EC 3.1.2.6). Catalysed by hydroxyacylglutathione hydrolase: gloB (VV1_1883), VV1_2962.
(R)-S-Lactoylglutathione <=> Methylglyoxal. (R)-S-Lactoylglutathione <=> Glutathione + Methylglyoxal (R02530, EC 4.4.1.5). Catalysed by lactoylglutathione lyase: VV1_2016, gloA (VV1_3100).

Modules complete in this genome
Phosphate acetyltransferase-acetate kinase pathway, acetyl-CoA => acetate (M00579)
CAM (Crassulacean acid metabolism), dark (M00168)
Pyruvate oxidation, pyruvate => acetyl-CoA (M00307)
